# Carbon metabolism - Vibrio scophthalmi
KEGG pathway vsc01200
Organism: Vibrio scophthalmi (Prokaryotes > Bacteria > other Gammaproteobacteria > Vibrio)
Projected from a reference pathway through KEGG orthologs, so not all of it need apply to this organism.
Class: Pathway map

## Pentose phosphate pathway (Pentose phosphate cycle) (module M00004, complete in this genome)
1) beta-D-Glucose 6-phosphate => D-Glucono-1,5-lactone 6-phosphate. beta-D-Glucose 6-phosphate + NADP+ <=> D-Glucono-1,5-lactone 6-phosphate + NADPH + H+ (R02736, EC 1.1.1.363, 1.1.1.49). Catalysed by glucose-6-phosphate 1-dehydrogenase: g6pD (VSVS12_03680). Alternatively: beta-D-Glucose 6-phosphate + NAD+ <=> D-Glucono-1,5-lactone 6-phosphate + NADH + H+ (R10907, EC 1.1.1.363). Catalysed by glucose-6-phosphate 1-dehydrogenase: g6pD.
2) D-Glucono-1,5-lactone 6-phosphate => 6-Phospho-D-gluconate. D-Glucono-1,5-lactone 6-phosphate + H2O <=> 6-Phospho-D-gluconate (R02035, EC 3.1.1.31). Catalysed by 6-phosphogluconolactonase: pglS (VSVS12_03679).
3) 6-Phospho-D-gluconate => D-Ribulose 5-phosphate. 6-Phospho-D-gluconate + NADP+ <=> D-Ribulose 5-phosphate + CO2 + NADPH + H+ (R01528, EC 1.1.1.44). Catalysed by 6-phosphogluconate dehydrogenase: gntZ (VSVS12_03678). Alternatively: 6-Phospho-D-gluconate + NAD+ <=> D-Ribulose 5-phosphate + CO2 + NADH + H+ (R10221, EC 1.1.1.343). Catalysed by 6-phosphogluconate dehydrogenase: gntZ.
4) D-Ribulose 5-phosphate <=> D-Xylulose 5-phosphate (R01529, EC 5.1.3.1). Catalysed by ribulose-phosphate 3-epimerase: VSVS12_00445, VSVS12_03164.
5) From the product of step 3: D-Ribulose 5-phosphate <=> D-Ribose 5-phosphate. D-Ribose 5-phosphate <=> D-Ribulose 5-phosphate (R01056, EC 5.3.1.6). Catalysed by ribose 5-phosphate isomerase A: rpiA (VSVS12_02667), VSVS12_03159.
6) D-Ribose 5-phosphate + D-Xylulose 5-phosphate <=> Sedoheptulose 7-phosphate + D-Glyceraldehyde 3-phosphate. Sedoheptulose 7-phosphate + D-Glyceraldehyde 3-phosphate <=> D-Ribose 5-phosphate + D-Xylulose 5-phosphate (R01641, EC 2.2.1.1). Catalysed by transketolase: tktA (VSVS12_01091), VSVS12_01092, VSVS12_02844, VSVS12_03160, VSVS12_03788.
7) Sedoheptulose 7-phosphate + D-Glyceraldehyde 3-phosphate <=> D-Erythrose 4-phosphate + D-Fructose 6-phosphate (R08575, EC 2.2.1.2). Catalysed by transaldolase: talA (VSVS12_03161), VSVS12_03789.
8) D-Erythrose 4-phosphate + D-Xylulose 5-phosphate <=> D-Fructose 6-phosphate + D-Glyceraldehyde 3-phosphate. D-Fructose 6-phosphate + D-Glyceraldehyde 3-phosphate <=> D-Erythrose 4-phosphate + D-Xylulose 5-phosphate (R01067, EC 2.2.1.1). Catalysed by transketolase: tktA, VSVS12_01092, VSVS12_02844, VSVS12_03160, VSVS12_03788.
9) D-Fructose 6-phosphate <=> alpha-D-Glucose 6-phosphate. alpha-D-Glucose 6-phosphate <=> D-Fructose 6-phosphate (R13199, EC 5.3.1.9). Catalysed by glucose-6-phosphate isomerase: VSVS12_02879.
10) alpha-D-Glucose 6-phosphate <=> beta-D-Glucose 6-phosphate (R02739, EC 5.3.1.9). Catalysed by glucose-6-phosphate isomerase: VSVS12_02879.

## Citrate cycle (TCA cycle, Krebs cycle) (module M00009, complete in this genome)
1) Acetyl-CoA + Oxaloacetate <=> Citrate. Citrate + CoA <=> Acetyl-CoA + H2O + Oxaloacetate (R00351, EC 2.3.3.1, 2.3.3.5). Catalysed by citrate synthase: gltA (VSVS12_02370); 2-methylcitrate synthase: prpC (VSVS12_03133).
2) Citrate => Isocitrate. Citrate <=> cis-Aconitate + H2O (R01325, EC 4.2.1.3). Catalysed by aconitate hydratase 2 / 2-methylisocitrate dehydratase: acnB (VSVS12_00688). Then: Isocitrate <=> cis-Aconitate + H2O (R01900, EC 4.2.1.3). Catalysed by aconitate hydratase 2 / 2-methylisocitrate dehydratase: acnB. Alternatively: Citrate <=> Isocitrate (R01324, EC 4.2.1.3). Catalysed by aconitate hydratase 2 / 2-methylisocitrate dehydratase: acnB.
3) Isocitrate => 2-Oxoglutarate. Isocitrate + NADP+ <=> Oxalosuccinate + NADPH + H+ (R01899, EC 1.1.1.42). Catalysed by isocitrate dehydrogenase: idh1 (VSVS12_02168). Then: Oxalosuccinate <=> 2-Oxoglutarate + CO2 (R00268, EC 1.1.1.42). Catalysed by isocitrate dehydrogenase: idh1. Alternatively: Isocitrate + NADP+ <=> 2-Oxoglutarate + CO2 + NADPH + H+ (R00267, EC 1.1.1.42). Catalysed by isocitrate dehydrogenase: idh1.
4) 2-Oxoglutarate + Enzyme N6-(lipoyl)lysine => [Dihydrolipoyllysine-residue succinyltransferase] S-succinyldihydrolipoyllysine. 2-Oxoglutarate + Thiamin diphosphate <=> 3-Carboxy-1-hydroxypropyl-ThPP + CO2 (R00621, EC 1.2.4.2). Catalysed by 2-oxoglutarate dehydrogenase E1 component: ogdH (VSVS12_02365). Then: 3-Carboxy-1-hydroxypropyl-ThPP + Enzyme N6-(lipoyl)lysine <=> [Dihydrolipoyllysine-residue succinyltransferase] S-succinyldihydrolipoyllysine + Thiamin diphosphate (R03316, EC 1.2.4.2). Catalysed by 2-oxoglutarate dehydrogenase E1 component: ogdH. Alternatively: 2-Oxoglutarate + Enzyme N6-(lipoyl)lysine <=> [Dihydrolipoyllysine-residue succinyltransferase] S-succinyldihydrolipoyllysine + CO2 (R01700, EC 1.2.4.2). Catalysed by 2-oxoglutarate dehydrogenase E1 component: ogdH.
5) [Dihydrolipoyllysine-residue succinyltransferase] S-succinyldihydrolipoyllysine => Succinyl-CoA + Enzyme N6-(dihydrolipoyl)lysine. Succinyl-CoA + Enzyme N6-(dihydrolipoyl)lysine <=> CoA + [Dihydrolipoyllysine-residue succinyltransferase] S-succinyldihydrolipoyllysine (R02570, EC 2.3.1.61). Catalysed by 2-oxoglutarate dehydrogenase E2 component (dihydrolipoamide succinyltransferase): dlsT (VSVS12_02364).
6) Enzyme N6-(dihydrolipoyl)lysine => Enzyme N6-(lipoyl)lysine. Enzyme N6-(dihydrolipoyl)lysine + NAD+ <=> Enzyme N6-(lipoyl)lysine + NADH + H+ (R07618, EC 1.8.1.4). Catalysed by dihydrolipoyl dehydrogenase: pdhD (VSVS12_00430), VSVS12_00669.
7) Succinyl-CoA <=> Succinate. ATP + Succinate + CoA <=> ADP + Orthophosphate + Succinyl-CoA (R00405, EC 6.2.1.5). Catalysed by succinyl-CoA synthetase alpha subunit: sucD (VSVS12_02362); succinyl-CoA synthetase beta subunit: sucC (VSVS12_02363).
8) Succinate <=> Fumarate. Quinone + Succinate <=> Hydroquinone + Fumarate (R02164, EC 1.3.5.1). Catalysed by succinate dehydrogenase flavoprotein subunit: sdhA (VSVS12_02367); succinate dehydrogenase iron-sulfur subunit: sdhB (VSVS12_02366); succinate dehydrogenase cytochrome b subunit: VSVS12_02369; succinate dehydrogenase membrane anchor subunit: VSVS12_02368; succinate dehydrogenase flavoprotein subunit: frdA (VSVS12_00415); succinate dehydrogenase iron-sulfur subunit: frdB (VSVS12_00414); succinate dehydrogenase subunit C: VSVS12_00413; succinate dehydrogenase subunit D: VSVS12_00412.
9) Fumarate <=> (S)-Malate. (S)-Malate <=> Fumarate + H2O (R01082, EC 4.2.1.2). Catalysed by fumarate hydratase, class I: fumA (VSVS12_01896).
10) (S)-Malate <=> Oxaloacetate. (S)-Malate + NAD+ <=> Oxaloacetate + NADH + H+ (R00342, EC 1.1.1.37). Catalysed by malate dehydrogenase: VSVS12_00630.

## Glycolysis, core module involving three-carbon compounds (module M00002, complete in this genome)
1) Glycerone phosphate <=> D-Glyceraldehyde 3-phosphate. D-Glyceraldehyde 3-phosphate <=> Glycerone phosphate (R01015, EC 5.3.1.1). Catalysed by triosephosphate isomerase (TIM): tpiA (VSVS12_02951).
2) D-Glyceraldehyde 3-phosphate <=> 3-Phospho-D-glyceroyl phosphate. D-Glyceraldehyde 3-phosphate + Orthophosphate + NAD+ <=> 3-Phospho-D-glyceroyl phosphate + NADH + H+ (R01061, EC 1.2.1.12). Catalysed by glyceraldehyde 3-phosphate dehydrogenase (phosphorylating): VSVS12_02210, VSVS12_03521.
3) 3-Phospho-D-glyceroyl phosphate <=> 3-Phospho-D-glycerate. ATP + 3-Phospho-D-glycerate <=> ADP + 3-Phospho-D-glyceroyl phosphate (R01512, EC 2.7.2.3). Catalysed by phosphoglycerate kinase: VSVS12_02841.
4) 3-Phospho-D-glycerate <=> 2-Phospho-D-glycerate. 2-Phospho-D-glycerate <=> 3-Phospho-D-glycerate (R01518, EC 5.4.2.12). Catalysed by 2,3-bisphosphoglycerate-independent phosphoglycerate mutase: gpmI (VSVS12_02928).
5) 2-Phospho-D-glycerate <=> Phosphoenolpyruvate. 2-Phospho-D-glycerate <=> Phosphoenolpyruvate + H2O (R00658, EC 4.2.1.11). Catalysed by enolase 1/2/3: VSVS12_02639.
6) Phosphoenolpyruvate => Pyruvate. ATP + Pyruvate <=> ADP + Phosphoenolpyruvate (R00200, EC 2.7.1.40). Catalysed by pyruvate kinase: VSVS12_02835, VSVS12_03685.

## Methylcitrate cycle (module M00982, complete in this genome)
1) Oxaloacetate + Propanoyl-CoA <=> 2-Methylcitrate. 2-Methylcitrate + CoA <=> Propanoyl-CoA + Oxaloacetate + H2O (R00931, EC 2.3.3.5). Catalysed by 2-methylcitrate synthase: prpC.
2) 2-Methylcitrate => 2-Methyl-trans-aconitate. 2-Methylcitrate <=> 2-Methyl-trans-aconitate + H2O (R11263, EC 4.2.1.117). Catalysed by 2-methylcitrate dehydratase (2-methyl-trans-aconitate forming): acnA (VSVS12_03132).
3) 2-Methyl-trans-aconitate <=> (Z)-But-2-ene-1,2,3-tricarboxylate (R11264, EC 5.3.3.-). Catalysed by 2-methylaconitate isomerase: VSVS12_03131.
4) (Z)-But-2-ene-1,2,3-tricarboxylate <=> (2S,3R)-3-Hydroxybutane-1,2,3-tricarboxylate. (2S,3R)-3-Hydroxybutane-1,2,3-tricarboxylate <=> (Z)-But-2-ene-1,2,3-tricarboxylate + H2O (R04425, EC 4.2.1.99). Catalysed by aconitate hydratase 2 / 2-methylisocitrate dehydratase: acnB.
5) (2S,3R)-3-Hydroxybutane-1,2,3-tricarboxylate <=> Succinate. (2S,3R)-3-Hydroxybutane-1,2,3-tricarboxylate <=> Pyruvate + Succinate (R00409, EC 4.1.3.30). Catalysed by isocitrate/methylisocitrate lyase: aceA (VSVS12_02493); methylisocitrate lyase: prpB (VSVS12_03134).
6) Succinate <=> Fumarate. Reaction R02164 (sdhA, sdhB, VSVS12_02369, VSVS12_02368, frdA, frdB, VSVS12_00413, VSVS12_00412), as in step 8 of module M00009.
7) Fumarate <=> (S)-Malate. Reaction R01082 (fumA), as in step 9 of module M00009.
8) (S)-Malate <=> Oxaloacetate. Reaction R00342 (VSVS12_00630), as in step 10 of module M00009.

## Glyoxylate cycle (module M00012, complete in this genome)
1) Acetyl-CoA + Oxaloacetate <=> Citrate. Reaction R00351 (gltA, prpC), as in step 1 of module M00009.
2) Citrate => cis-Aconitate. Reaction R01325 (acnB), as in step 2 of module M00009.
3) cis-Aconitate => Isocitrate. Reaction R01900 (acnB), as in step 2 of module M00009.
4) Isocitrate => Glyoxylate. Isocitrate <=> Succinate + Glyoxylate (R00479, EC 4.1.3.1). Catalysed by isocitrate/methylisocitrate lyase: aceA.
5) Acetyl-CoA + Glyoxylate <=> (S)-Malate. (S)-Malate + CoA <=> Acetyl-CoA + H2O + Glyoxylate (R00472, EC 2.3.3.9). Catalysed by malate synthase: aceB (VSVS12_02494).
6) (S)-Malate <=> Oxaloacetate. Reaction R00342 (VSVS12_00630), as in step 10 of module M00009.

## Entner-Doudoroff pathway, glucose-6P => glyceraldehyde-3P + pyruvate (module M00008, complete in this genome)
1) beta-D-Glucose 6-phosphate => D-Glucono-1,5-lactone 6-phosphate. Reaction R02736 (g6pD), as in step 1 of module M00004.
2) D-Glucono-1,5-lactone 6-phosphate => 6-Phospho-D-gluconate. Reaction R02035 (pglS), as in step 2 of module M00004.
3) 6-Phospho-D-gluconate => 2-Dehydro-3-deoxy-6-phospho-D-gluconate. 6-Phospho-D-gluconate <=> 2-Dehydro-3-deoxy-6-phospho-D-gluconate + H2O (R02036, EC 4.2.1.12). Catalysed by phosphogluconate dehydratase: VSVS12_00135.
4) 2-Dehydro-3-deoxy-6-phospho-D-gluconate <=> D-Glyceraldehyde 3-phosphate + Pyruvate (R05605, EC 4.1.2.14). Catalysed by 2-dehydro-3-deoxyphosphogluconate aldolase / (4S)-4-hydroxy-2-oxoglutarate aldolase: VSVS12_00132, VSVS12_01161.

## Glycine cleavage system (module M00621, complete in this genome)
1) Glycine + Lipoylprotein <=> [Protein]-S8-aminomethyldihydrolipoyllysine + CO2 (R03425, EC 1.4.4.2). Catalysed by glycine cleavage system P protein (glycine dehydrogenase): gldC (VSVS12_04284).
2) [Protein]-S8-aminomethyldihydrolipoyllysine + Tetrahydrofolate <=> Dihydrolipoylprotein + 5,10-Methylenetetrahydrofolate + Ammonia (R04125, EC 2.1.2.10). Catalysed by glycine cleavage system T protein (aminomethyltransferase): gcvT (VSVS12_04281).
3) Dihydrolipoylprotein => Lipoylprotein. Dihydrolipoylprotein + NAD+ <=> Lipoylprotein + NADH + H+ (R03815, EC 1.8.1.4). Catalysed by dihydrolipoyl dehydrogenase: pdhD, VSVS12_00669.
4) From the substrate of step 2: Glycine + Tetrahydrofolate => Ammonia + 5,10-Methylenetetrahydrofolate. Glycine + Tetrahydrofolate + NAD+ <=> 5,10-Methylenetetrahydrofolate + Ammonia + CO2 + NADH + H+ (R01221, EC 1.4.1.27). Catalysed by glycine cleavage system P protein (glycine dehydrogenase): gldC; dihydrolipoyl dehydrogenase: pdhD, VSVS12_00669; glycine cleavage system T protein (aminomethyltransferase): gcvT; glycine cleavage system H protein: VSVS12_04283.

## Serine biosynthesis, glycerate-3P => serine (module M00020, complete in this genome)
1) 3-Phospho-D-glycerate => 3-Phosphonooxypyruvate. 3-Phospho-D-glycerate + NAD+ <=> 3-Phosphonooxypyruvate + NADH + H+ (R01513, EC 1.1.1.95). Catalysed by D-3-phosphoglycerate dehydrogenase / 2-oxoglutarate reductase: serA (VSVS12_02668).
2) 3-Phosphonooxypyruvate => O-Phospho-L-serine. O-Phospho-L-serine + 2-Oxoglutarate <=> 3-Phosphonooxypyruvate + L-Glutamate (R04173, EC 2.6.1.52). Catalysed by phosphoserine aminotransferase: serC (VSVS12_01539).
3) O-Phospho-L-serine => L-Serine. O-Phospho-L-serine + H2O <=> L-Serine + Orthophosphate (R00582, EC 3.1.3.3). Catalysed by phosphoserine phosphatase: serB (VSVS12_02529).

## Cysteine biosynthesis, serine => cysteine (module M00021, complete in this genome)
1) L-Serine => O-Acetyl-L-serine. L-Serine + Acetyl-CoA <=> O-Acetyl-L-serine + CoA (R00586, EC 2.3.1.30). Catalysed by serine O-acetyltransferase: cysE (VSVS12_00422).
2) O-Acetyl-L-serine + Hydrogen sulfide => L-Cysteine. O-Acetyl-L-serine + Hydrogen sulfide <=> L-Cysteine + Acetate (R00897, EC 2.5.1.47). Catalysed by cysteine synthase: cysK (VSVS12_00932).

## Phosphate acetyltransferase-acetate kinase pathway, acetyl-CoA => acetate (module M00579, complete in this genome)
1) Acetyl-CoA <=> Acetyl phosphate. Acetyl-CoA + Orthophosphate <=> CoA + Acetyl phosphate (R00230, EC 2.3.1.8). Catalysed by phosphate acetyltransferase: VSVS12_01334.
2) Acetyl phosphate <=> Acetate. ATP + Acetate <=> ADP + Acetyl phosphate (R00315, EC 2.7.2.1). Catalysed by acetate kinase: ackA (VSVS12_01335), VSVS12_03973.

## Reductive pentose phosphate cycle (Calvin cycle) (module M00165, partly present)
1) CO2 + D-Ribulose 1,5-bisphosphate => 3-Phospho-D-glycerate. Reaction R00024. No gene is listed for this step.
2) 3-Phospho-D-glycerate <=> 3-Phospho-D-glyceroyl phosphate. Reaction R01512 (VSVS12_02841), as in step 3 of module M00002.
3) 3-Phospho-D-glyceroyl phosphate <=> D-Glyceraldehyde 3-phosphate. Reaction R01061 (VSVS12_02210, VSVS12_03521), as in step 2 of module M00002.
4) D-Glyceraldehyde 3-phosphate <=> Glycerone phosphate. Reaction R01015 (tpiA), as in step 1 of module M00002.
5) D-Glyceraldehyde 3-phosphate + Glycerone phosphate <=> D-Fructose 1,6-bisphosphate. D-Fructose 1,6-bisphosphate <=> Glycerone phosphate + D-Glyceraldehyde 3-phosphate (R01068, EC 4.1.2.13). Catalysed by fructose-bisphosphate aldolase, class II: fbaA (VSVS12_02840).
6) D-Fructose 1,6-bisphosphate => D-Fructose 6-phosphate. D-Fructose 1,6-bisphosphate + H2O <=> D-Fructose 6-phosphate + Orthophosphate (R00762, EC 3.1.3.11). Catalysed by fructose-1,6-bisphosphatase II: glpX (VSVS12_00364); fructose-1,6-bisphosphatase I: VSVS12_02862.
7) D-Fructose 6-phosphate + D-Glyceraldehyde 3-phosphate <=> D-Erythrose 4-phosphate + D-Xylulose 5-phosphate. Reaction R01067 (tktA, VSVS12_01092, VSVS12_02844, VSVS12_03160, VSVS12_03788), as in step 8 of module M00004.
8) D-Erythrose 4-phosphate + Glycerone phosphate => Sedoheptulose 1,7-bisphosphate. Sedoheptulose 1,7-bisphosphate <=> Glycerone phosphate + D-Erythrose 4-phosphate (R01829, EC 4.1.2.13). Catalysed by fructose-bisphosphate aldolase, class II: fbaA.
9) From the product of step 7: D-Erythrose 4-phosphate + D-Fructose 6-phosphate <=> Sedoheptulose 7-phosphate + D-Glyceraldehyde 3-phosphate. Reaction R08575 (talA, VSVS12_03789), as in step 7 of module M00004.
10) From the product of step 8: Sedoheptulose 1,7-bisphosphate => Sedoheptulose 7-phosphate. Reaction R01845. No gene is listed for this step.
11) Sedoheptulose 7-phosphate + D-Glyceraldehyde 3-phosphate <=> D-Ribose 5-phosphate + D-Xylulose 5-phosphate. Reaction R01641 (tktA, VSVS12_01092, VSVS12_02844, VSVS12_03160, VSVS12_03788), as in step 6 of module M00004.
12) D-Ribose 5-phosphate <=> D-Ribulose 5-phosphate. Reaction R01056 (rpiA, VSVS12_03159), as in step 5 of module M00004.
13) From the product of step 11: D-Xylulose 5-phosphate <=> D-Ribulose 5-phosphate. Reaction R01529 (VSVS12_00445, VSVS12_03164), as in step 4 of module M00004.
14) D-Ribulose 5-phosphate => D-Ribulose 1,5-bisphosphate. ATP + D-Ribulose 5-phosphate <=> ADP + D-Ribulose 1,5-bisphosphate (R01523, EC 2.7.1.19). Catalysed by phosphoribulokinase: prkB (VSVS12_00455).

## Photorespiration (module M00532, partly present)
1) D-Ribulose 1,5-bisphosphate => 2-Phosphoglycolate + 3-Phospho-D-glycerate. Reaction R03140. No gene is listed for this step.
2) 2-Phosphoglycolate => Glycolate. Reaction R01334. No gene is listed for this step.
3) Glycolate + Oxygen => Glyoxylate + Hydrogen peroxide. Reaction R00475. No gene is listed for this step.
4) Hydrogen peroxide => Oxygen. 2 Hydrogen peroxide <=> Oxygen + 2 H2O (R00009, EC 1.11.1.6). Catalysed by catalase: katE (VSVS12_03153).
5) From the product of step 3: Glyoxylate + L-Glutamate => 2-Oxoglutarate + Glycine. Glycine + 2-Oxoglutarate <=> Glyoxylate + L-Glutamate (R00372, EC 2.6.1.44). Catalysed by alanine-glyoxylate transaminase / serine-glyoxylate transaminase / serine-pyruvate transaminase: agxT (VSVS12_00580).
Alternative to step 5: Glyoxylate => Glycine. L-Alanine + Glyoxylate <=> Pyruvate + Glycine (R00369, EC 2.6.1.44). Catalysed by alanine-glyoxylate transaminase / serine-glyoxylate transaminase / serine-pyruvate transaminase: agxT.
6) Glycine => L-Serine. 5,10-Methylenetetrahydrofolate + Glycine + H2O <=> Tetrahydrofolate + L-Serine (R00945, EC 2.1.2.1). Catalysed by glycine hydroxymethyltransferase: glyA (VSVS12_00907).
7) L-Serine + Glyoxylate <=> Hydroxypyruvate + Glycine (R00588, EC 2.6.1.45). Catalysed by alanine-glyoxylate transaminase / serine-glyoxylate transaminase / serine-pyruvate transaminase: agxT.
8) Hydroxypyruvate => D-Glycerate. D-Glycerate + NAD+ <=> Hydroxypyruvate + NADH + H+ (R01388, EC 1.1.1.29). Catalysed by glycerate dehydrogenase: hprA (VSVS12_00653).
9) D-Glycerate => 3-Phospho-D-glycerate. Reaction R01514. No gene is listed for this step.
10) From the product of step 7: Glycine => Ammonia. Reaction R01221 (gldC, pdhD, VSVS12_00669, gcvT, VSVS12_04283), as in step 4 of module M00621.

## C4-dicarboxylic acid cycle, phosphoenolpyruvate carboxykinase type (module M00170, partly present)
1) Phosphoenolpyruvate => Oxaloacetate. Orthophosphate + Oxaloacetate <=> H2O + Phosphoenolpyruvate + CO2 (R00345, EC 4.1.1.31). Catalysed by phosphoenolpyruvate carboxylase: VSVS12_00424.
2) Oxaloacetate <=> L-Aspartate. Reaction R00355. No gene is listed for this step.
3) L-Aspartate <=> Oxaloacetate. Reaction R00355. No gene is listed for this step.
4) Oxaloacetate => Phosphoenolpyruvate. ATP + Oxaloacetate <=> ADP + Phosphoenolpyruvate + CO2 (R00341, EC 4.1.1.49). Catalysed by phosphoenolpyruvate carboxykinase (ATP): pckA (VSVS12_00285).

## Further reactions
Acetyl-CoA => Malonyl-CoA. ATP + Acetyl-CoA + HCO3- <=> ADP + Orthophosphate + Malonyl-CoA (R00742, EC 6.4.1.2). Catalysed by acetyl-CoA carboxylase, biotin carboxylase subunit: accC (VSVS12_02981); acetyl-CoA carboxylase carboxyl transferase subunit alpha: accA (VSVS12_00881); acetyl-CoA carboxylase carboxyl transferase subunit beta: accD (VSVS12_02274); acetyl-CoA carboxylase biotin carboxyl carrier protein: VSVS12_02980.
3-Hydroxypropionyl-CoA => Propenoyl-CoA. 3-Hydroxypropionyl-CoA <=> Propenoyl-CoA + H2O (R03045, EC 4.2.1.17). Catalysed by 3-hydroxyacyl-CoA dehydrogenase / enoyl-CoA hydratase / 3-hydroxybutyryl-CoA epimerase: fadJ (VSVS12_02230); 3-hydroxyacyl-CoA dehydrogenase / enoyl-CoA hydratase / 3-hydroxybutyryl-CoA epimerase / enoyl-CoA isomerase: fadB (VSVS12_00180).
Crotonoyl-CoA <=> (S)-3-Hydroxybutanoyl-CoA. (S)-3-Hydroxybutanoyl-CoA <=> Crotonoyl-CoA + H2O (R03026, EC 4.2.1.17). Catalysed by 3-hydroxyacyl-CoA dehydrogenase / enoyl-CoA hydratase / 3-hydroxybutyryl-CoA epimerase: fadJ; 3-hydroxyacyl-CoA dehydrogenase / enoyl-CoA hydratase / 3-hydroxybutyryl-CoA epimerase / enoyl-CoA isomerase: fadB.
(S)-3-Hydroxybutanoyl-CoA <=> Acetoacetyl-CoA. (S)-3-Hydroxybutanoyl-CoA + NAD+ <=> Acetoacetyl-CoA + NADH + H+ (R01975, EC 1.1.1.35). Catalysed by 3-hydroxyacyl-CoA dehydrogenase / enoyl-CoA hydratase / 3-hydroxybutyryl-CoA epimerase: fadJ; 3-hydroxyacyl-CoA dehydrogenase / enoyl-CoA hydratase / 3-hydroxybutyryl-CoA epimerase / enoyl-CoA isomerase: fadB.
Acetoacetyl-CoA <=> Acetyl-CoA. 2 Acetyl-CoA <=> CoA + Acetoacetyl-CoA (R00238, EC 2.3.1.9). Catalysed by acetyl-CoA C-acetyltransferase: atoB (VSVS12_01478), VSVS12_03820.
Acetoacetyl-CoA <=> (R)-3-Hydroxybutanoyl-CoA. (R)-3-Hydroxybutanoyl-CoA + NADP+ <=> Acetoacetyl-CoA + NADPH + H+ (R01977, EC 1.1.1.36). Catalysed by acetoacetyl-CoA reductase: phbB (VSVS12_03819).
(R)-3-Hydroxybutanoyl-CoA <=> Crotonoyl-CoA. (R)-3-Hydroxybutanoyl-CoA <=> Crotonoyl-CoA + H2O (R03027, EC 4.2.1.55). Catalysed by 3-hydroxybutyryl-CoA dehydratase: VSVS12_01474.
D-Fructose 6-phosphate => D-Fructose 1,6-bisphosphate. ATP + D-Fructose 6-phosphate <=> ADP + D-Fructose 1,6-bisphosphate (R00756, EC 2.7.1.11). Catalysed by 6-phosphofructokinase 1: pfkA (VSVS12_02959).
(S)-Malate <=> Pyruvate. (S)-Malate + NAD+ <=> Pyruvate + CO2 + NADH + H+ (R00214, EC 1.1.1.38). Catalysed by malate dehydrogenase (oxaloacetate-decarboxylating): sfcA (VSVS12_01919).
Acetate => Acetyl-CoA. ATP + Acetate + CoA <=> AMP + Diphosphate + Acetyl-CoA (R00235, EC 6.2.1.1). Catalysed by acetyl-CoA synthetase: acsS (VSVS12_02978).
Formate + Tetrahydrofolate => 10-Formyltetrahydrofolate. Tetrahydrofolate + Formate + ATP <=> ADP + Orthophosphate + 10-Formyltetrahydrofolate (R00943, EC 6.3.4.3). Catalysed by formate--tetrahydrofolate ligase: VSVS12_03684.
10-Formyltetrahydrofolate => 5,10-Methenyltetrahydrofolate. 5,10-Methenyltetrahydrofolate + H2O <=> 10-Formyltetrahydrofolate + H+ (R01655, EC 3.5.4.9). Catalysed by methylenetetrahydrofolate dehydrogenase (NADP+) / methenyltetrahydrofolate cyclohydrolase: folD (VSVS12_01126).
5,10-Methenyltetrahydrofolate => 5,10-Methylenetetrahydrofolate. 5,10-Methylenetetrahydrofolate + NADP+ <=> 5,10-Methenyltetrahydrofolate + NADPH (R01220, EC 1.5.1.5). Catalysed by methylenetetrahydrofolate dehydrogenase (NADP+) / methenyltetrahydrofolate cyclohydrolase: folD.
5,10-Methylenetetrahydrofolate => 5-Methyltetrahydrofolate. 5-Methyltetrahydrofolate + NAD+ <=> 5,10-Methylenetetrahydrofolate + NADH + H+ (R07168, EC 1.5.1.54). Catalysed by methylenetetrahydrofolate reductase (NADH): metF (VSVS12_00366).
2-Dehydro-3-deoxy-D-gluconate => 2-Dehydro-3-deoxy-6-phospho-D-gluconate. ATP + 2-Dehydro-3-deoxy-D-gluconate <=> ADP + 2-Dehydro-3-deoxy-6-phospho-D-gluconate (R01541, EC 2.7.1.45). Catalysed by 2-dehydro-3-deoxygluconokinase: kdgK (VSVS12_01160).
(S)-Malate <=> Pyruvate + CO2. (S)-Malate + NADP+ <=> Pyruvate + CO2 + NADPH + H+ (R00216, EC 1.1.1.40). Catalysed by malate dehydrogenase (oxaloacetate-decarboxylating)(NADP+): maeB (VSVS12_00370).
D-Ribose 5-phosphate <=> 5-Phospho-alpha-D-ribose 1-diphosphate. ATP + D-Ribose 5-phosphate <=> AMP + 5-Phospho-alpha-D-ribose 1-diphosphate (R01049, EC 2.7.6.1). Catalysed by ribose-phosphate pyrophosphokinase: prpS (VSVS12_01004).
Pyruvate => Acetyl-CoA. Pyruvate + CoA + NAD+ <=> Acetyl-CoA + CO2 + NADH + H+ (R00209, EC 1.2.1.104). Catalysed by pyruvate dehydrogenase E1 component: aceE (VSVS12_00667); dihydrolipoyl dehydrogenase: pdhD, VSVS12_00669; pyruvate dehydrogenase E2 component (dihydrolipoyllysine-residue acetyltransferase): dlaT (VSVS12_00668).
Crotonoyl-CoA => Butanoyl-CoA. Butanoyl-CoA + NAD+ <=> Crotonoyl-CoA + NADH + H+ (R01171, EC 1.3.1.44). Catalysed by enoyl-[acyl-carrier protein] reductase / trans-2-enoyl-CoA reductase (NAD+): fabV (VSVS12_01473), VSVS12_02098, VSVS12_03775.
2-Oxoglutarate => Succinyl-CoA. 2-Oxoglutarate + CoA + NAD+ <=> Succinyl-CoA + CO2 + NADH + H+ (R08549, EC 1.2.1.105). Catalysed by 2-oxoglutarate dehydrogenase E1 component: ogdH; dihydrolipoyl dehydrogenase: pdhD, VSVS12_00669; 2-oxoglutarate dehydrogenase E2 component (dihydrolipoamide succinyltransferase): dlsT.
alpha-D-Glucose 6-phosphate <=> beta-D-Fructose 6-phosphate (R02740, EC 5.3.1.9). Catalysed by glucose-6-phosphate isomerase: VSVS12_02879.
L-Serine => Ammonia + Pyruvate. L-Serine <=> Pyruvate + Ammonia (R00220, EC 4.3.1.17, 4.3.1.19). Catalysed by L-serine dehydratase: sdaA (VSVS12_01902), VSVS12_03595; threonine dehydratase: ilvA (VSVS12_00220).
Formate => CO2. Formate + NAD+ <=> H+ + CO2 + NADH (R00519, EC 1.17.1.9). Catalysed by formate dehydrogenase major subunit: fdoG (VSVS12_01491), VSVS12_01706; formate dehydrogenase iron-sulfur subunit: VSVS12_01705; formate dehydrogenase subunit gamma: VSVS12_01704.
D-Gluconic acid => 6-Phospho-D-gluconate. ATP + D-Gluconic acid <=> ADP + 6-Phospho-D-gluconate (R01737, EC 2.7.1.12). Catalysed by gluconokinase: gntK (VSVS12_00134).
Formaldehyde => Formate. S-Formylglutathione + H2O <=> Formate + Glutathione (R00527, EC 3.1.2.12). Catalysed by S-formylglutathione hydrolase: frmB (VSVS12_04302).
Formaldehyde => Formate. S-(Hydroxymethyl)glutathione + NAD+ <=> S-Formylglutathione + NADH + H+ (R06983, EC 1.1.1.284). Catalysed by S-(hydroxymethyl)glutathione dehydrogenase / alcohol dehydrogenase: frmA (VSVS12_02828), VSVS12_04301.

## Modules complete in this genome
Serine biosynthesis, glycerate-3P => serine (M00020)
Cysteine biosynthesis, serine => cysteine (M00021)
Citrate cycle, first carbon oxidation, oxaloacetate => 2-oxoglutarate (M00010)
Citrate cycle, second carbon oxidation, 2-oxoglutarate => oxaloacetate (M00011)
Glyoxylate cycle (M00012)
Glycolysis, core module involving three-carbon compounds (M00002)
Pentose phosphate pathway (Pentose phosphate cycle) (M00004)
PRPP biosynthesis, ribose-5P => PRPP (M00005)
Pentose phosphate pathway, oxidative phase, glucose-6P => ribulose-5P (M00006)
Pentose phosphate pathway, non-oxidative phase, fructose-6P => ribose-5P (M00007)
Entner-Doudoroff pathway, glucose-6P => glyceraldehyde-3P + pyruvate (M00008)
Citrate cycle (TCA cycle, Krebs cycle) (M00009)
Glycine cleavage system (M00621)
Phosphate acetyltransferase-acetate kinase pathway, acetyl-CoA => acetate (M00579)
CAM (Crassulacean acid metabolism), dark (M00168)
Pyruvate oxidation, pyruvate => acetyl-CoA (M00307)
Methylcitrate cycle (M00982)
